One subsystem of filtered-Reactions.tbl (DriesClose/Validation-PaRMMoSaHN), a genome-scale metabolic model of an organism or community that the file does not name: 46 reactions and 8 genes.

1. Ethanol:NAD+ oxidoreductase, EC 1.1.1.1
   NAD + Ethanol <-> H+ + NADH + Acetaldehyde  (cytosol)
   Genes: EGBHEG_22150 or EGBHEG_23635

2. Acetaldehyde:NAD+ oxidoreductase, EC 1.2.1.5
   H2O + NAD + Acetaldehyde -> 2 H+ + NADH + Acetate  (cytosol)
   Genes: EGBHEG_04120 or EGBHEG_26430 or EGBHEG_26450

3. Acetaldehyde:NADP+ oxidoreductase, EC 1.2.1.4
   H2O + NADP + Acetaldehyde -> 2 H+ + NADPH + Acetate  (cytosol)
   Genes: EGBHEG_04120 or EGBHEG_26430 or EGBHEG_26450

4. 3-aminopropanal:NAD+ oxidoreductase, EC 1.2.1.19, 1.5.1.35
   2 H+ + NADH + beta-Alanine <-> H2O + NAD + 3-Aminopropanal  (cytosol)
   Genes: EGBHEG_04120 or EGBHEG_26430 or EGBHEG_26450

5. Glycerol:NAD+ oxidoreductase, EC 1.1.1.1
   NAD + Glycerol <-> H+ + NADH + D-Glyceraldehyde  (cytosol)
   Genes: EGBHEG_13255 or EGBHEG_22150 or EGBHEG_23635

6. Retinol:NAD+ oxidoreductase, EC 1.1.1.1
   NAD + Retinol <-> H+ + NADH + Retinal  (cytosol)
   Genes: EGBHEG_22150 or EGBHEG_23635

7. Propane-1,3-diol:NAD+ 1-oxidoreductase, EC 1.1.1.1
   H+ + NADH + Propanal <-> NAD + Optal  (cytosol)
   Genes: EGBHEG_00960 or EGBHEG_12345 or EGBHEG_22150 or EGBHEG_23635

8. Phenylethylalcohol:NAD+ oxidoreductase, EC 1.1.1.1
   NAD + 2-phenylethanol <-> H+ + NADH + alpha-Tolualdehyde  (cytosol)
   Genes: EGBHEG_22150 or EGBHEG_23635

9. Phenylacetaldehyde:NAD+ oxidoreductase, EC 1.2.1.5
   H2O + NAD + alpha-Tolualdehyde <-> H+ + NADH + PACT  (cytosol)
   Genes: EGBHEG_04120 or EGBHEG_26430 or EGBHEG_26450

10. Aldehyde:NADP+ oxidoreductase, EC 1.2.1.5
   H2O + NADP + alpha-Tolualdehyde <-> H+ + NADPH + PACT  (cytosol)
   Genes: EGBHEG_04120 or EGBHEG_26430 or EGBHEG_26450

11. 3,4-Dihydroxyphenylacetaldehyde:NAD+ oxidoreductase, EC 1.2.1.29
   H2O + NAD + Protocatechuatealdehyde <-> 2 H+ + NADH + Homoprotocatechuate  (cytosol)
   Genes: EGBHEG_04120 or EGBHEG_26430 or EGBHEG_26450

12. 3,4-Dihydroxyphenylacetaldehyde:NADP+ oxidoreductase, EC 1.2.1.5
   H2O + NADP + Protocatechuatealdehyde <-> 2 H+ + NADPH + Homoprotocatechuate  (cytosol)
   Genes: EGBHEG_04120 or EGBHEG_26430 or EGBHEG_26450

13. 4-Hydroxyphenylethanol:NAD+ oxidoreductase, EC 1.1.1.1
   NAD + Tyrosol <-> H+ + NADH + 4-Hydroxyphenylacetaldehyde  (cytosol)
   Genes: EGBHEG_22150 or EGBHEG_23635

14. 4-Hydroxyphenylacetaldehyde:NAD+ oxidoreductase, EC 1.2.1.29
   H2O + NAD + 4-Hydroxyphenylacetaldehyde <-> 2 H+ + NADH + 4-Hydroxyphenylacetate  (cytosol)
   Genes: EGBHEG_04120 or EGBHEG_26430 or EGBHEG_26450

15. 4-Hydroxyphenylacetaldehyde:NADP+ oxidoreductase, EC 1.2.1.5
   H2O + NADP + 4-Hydroxyphenylacetaldehyde <-> 2 H+ + NADPH + 4-Hydroxyphenylacetate  (cytosol)
   Genes: EGBHEG_04120 or EGBHEG_26430 or EGBHEG_26450

16. rxn03282, EC 1.1.1.1
   NAD + 5beta-Cholestane-3alpha,7alpha,26-triol <-> H+ + NADH + 3alpha,7alpha-Dihydroxy-5beta-cholestan-26-al  (cytosol)
   Genes: EGBHEG_22150 or EGBHEG_23635

17. 3,4-Dihydroxyphenylethyleneglycol:NAD+ oxidoreductase, EC 1.1.1.1
   NAD + 3,4-Dihydroxyphenylethyleneglycol <-> H+ + NADH + 3,4-Dihydroxymandelaldehyde  (cytosol)
   Genes: EGBHEG_22150 or EGBHEG_23635

18. 3,4-Dihydroxymandelaldehyde:NAD+ oxidoreductase, EC 1.2.1.5
   H2O + NAD + 3,4-Dihydroxymandelaldehyde <-> 2 H+ + NADH + Dihydroxymandelic acid  (cytosol)
   Genes: EGBHEG_04120 or EGBHEG_26430 or EGBHEG_26450

19. 3,4-Dihydroxymandelaldehyde:NADP+ oxidoreductase, EC 1.2.1.5
   H2O + NADP + 3,4-Dihydroxymandelaldehyde <-> 2 H+ + NADPH + Dihydroxymandelic acid  (cytosol)
   Genes: EGBHEG_04120 or EGBHEG_26430 or EGBHEG_26450

20. 3-Methoxy-4-hydroxyphenylacetaldehyde:NAD+ oxidoreductase, EC 1.2.1.5
   H2O + NAD + 3-Methoxy-4-hydroxyphenylacetaldehyde <-> 2 H+ + NADH + Homovanillate  (cytosol)
   Genes: EGBHEG_04120 or EGBHEG_26430 or EGBHEG_26450

21. 3-Methoxy-4-hydroxyphenylacetaldehyde:NADP+ oxidoreductase, EC 1.2.1.5
   H2O + NADP + 3-Methoxy-4-hydroxyphenylacetaldehyde <-> 2 H+ + NADPH + Homovanillate  (cytosol)
   Genes: EGBHEG_04120 or EGBHEG_26430 or EGBHEG_26450

22. 3-Methoxy-4-hydroxyphenylglycolaldehyde:NAD+ oxidoreductase, EC 1.2.1.5
   H2O + NAD + 3-Methoxy-4-hydroxyphenylglycolaldehyde <-> 2 H+ + NADH + Vanillylmandelic acid  (cytosol)
   Genes: EGBHEG_04120 or EGBHEG_26430 or EGBHEG_26450

23. 3-Methoxy-4-hydroxyphenylglycolaldehyde:NADP+ oxidoreductase, EC 1.2.1.5
   H2O + NADP + 3-Methoxy-4-hydroxyphenylglycolaldehyde <-> 2 H+ + NADPH + Vanillylmandelic acid  (cytosol)
   Genes: EGBHEG_04120 or EGBHEG_26430 or EGBHEG_26450

24. 3-Methylimidazole acetaldehyde:NAD+ oxidoreductase, EC 1.2.1.5
   H2O + NAD + Methylimidazoleacetaldehyde <-> 2 H+ + NADH + Methylimidazoleacetate  (cytosol)
   Genes: EGBHEG_04120 or EGBHEG_26430 or EGBHEG_26450

25. 3-Methylbutanol:NAD(P) oxidoreductase, EC 1.1.1.1
   NAD + Isoamyl alcohol <-> H+ + NADH + 3-Methylbutanal  (cytosol)
   Genes: EGBHEG_22150 or EGBHEG_23635

26. 1-hydroxymethylnaphthalene:NAD+ oxidoreductase, EC 1.1.1.1
   NAD + 1-Naphthalenemethanol <-> H+ + NADH + 1-Naphthaldehyde  (cytosol)
   Genes: EGBHEG_22150 or EGBHEG_23635

27. (2-naphthyl)methanol:NAD+ oxidoreductase, EC 1.1.1.1
   NAD + (2-Naphthyl)methanol <-> H+ + NADH + 2-Naphthaldehyde  (cytosol)
   Genes: EGBHEG_22150 or EGBHEG_23635

28. Chloral:NAD(P)+ oxidoreductase, EC 1.2.1.5
   NAD + Chloral hydrate -> 2 H+ + NADH + Trichloroacetate  (cytosol)
   Genes: EGBHEG_04120 or EGBHEG_26430 or EGBHEG_26450

29. Trichloroethanol:NAD+ oxidoreductase, EC 1.1.1.1
   H+ + NADH + Chloral hydrate -> H2O + NAD + Trichloroethanol  (cytosol)
   Genes: EGBHEG_22150 or EGBHEG_23635

30. aldehyde dehydrogenase [NAD(P)+], EC 1.2.1.5
   H2O + NAD + Butanal -> 2 H+ + NADH + Butyrate  (cytosol)
   Genes: EGBHEG_04120 or EGBHEG_26430 or EGBHEG_26450

31. aldehyde dehydrogenase (indole-3-acetaldehyde, NADP), mitochondrial, EC 1.2.1.5
   H2O + NADP + Indoleacetaldehyde <-> 2 H+ + NADPH + Indoleacetate  (cytosol)
   Genes: EGBHEG_04120 or EGBHEG_26430 or EGBHEG_26450

32. aldehyde dehydrogenase [NAD(P)+], EC 1.2.1.5
   H2O + NAD + Decanal <-> 2 H+ + NADH + Decanoate  (cytosol)
   Genes: EGBHEG_04120 or EGBHEG_26430 or EGBHEG_26450

33. aldehyde dehydrogenase [NAD(P)+], EC 1.2.1.5
   H2O + NAD + Dodecanal <-> 2 H+ + NADH + ddca  (cytosol)
   Genes: EGBHEG_04120 or EGBHEG_26430 or EGBHEG_26450

34. aldehyde dehydrogenase [NAD(P)+], EC 1.2.1.5
   H2O + NAD + tetradecanal <-> 2 H+ + NADH + Myristic acid  (cytosol)
   Genes: EGBHEG_04120 or EGBHEG_26430 or EGBHEG_26450

35. aldehyde dehydrogenase [NAD(P)+], EC 1.2.1.5
   H2O + NAD + pentanal <-> 2 H+ + NADH + Valerate  (cytosol)
   Genes: EGBHEG_04120 or EGBHEG_26430 or EGBHEG_26450

36. aldehyde dehydrogenase [NAD(P)+], EC 1.2.1.5
   H2O + NAD + hexanal <-> 2 H+ + NADH + Hexanoate  (cytosol)
   Genes: EGBHEG_04120 or EGBHEG_26430 or EGBHEG_26450

37. aldehyde dehydrogenase [NAD(P)+], EC 1.2.1.5
   H2O + NAD + Heptanal <-> 2 H+ + NADH + HPA  (cytosol)
   Genes: EGBHEG_04120 or EGBHEG_26430 or EGBHEG_26450

38. aldehyde dehydrogenase [NAD(P)+], EC 1.2.1.5
   H2O + NAD + nonanal <-> 2 H+ + NADH + Nonanoate  (cytosol)
   Genes: EGBHEG_04120 or EGBHEG_26430 or EGBHEG_26450

39. alcophosphamide:NAD+ oxidoreductase, EC 1.1.1.1
   H+ + NADH + Aldophosphamide <-> NAD + Alcophosphamide  (cytosol)
   Genes: EGBHEG_22150 or EGBHEG_23635

40. carboxyphosphamide:NAD+ oxidoreductase, EC 1.2.1.5
   H2O + NAD + Aldophosphamide <-> 2 H+ + NADH + Carboxyphosphamide  (cytosol)
   Genes: EGBHEG_04120 or EGBHEG_26430 or EGBHEG_26450

41. carboxyphosphamide:NADP+ oxidoreductase, EC 1.2.1.5
   H2O + NADP + Aldophosphamide <-> 2 H+ + NADPH + Carboxyphosphamide  (cytosol)
   Genes: EGBHEG_04120 or EGBHEG_26430 or EGBHEG_26450

42. 2-phenyl-1,3-propanediol monocarbamate:NAD+ oxidoreductase, EC 1.1.1.1
   NAD + 2-Phenyl-1,3-propanediol monocarbamate <-> H+ + NADH + 3-Carbamoyl-2-phenylpropionaldehyde  (cytosol)
   Genes: EGBHEG_22150 or EGBHEG_23635

43. 3-carbamoyl-2-phenylpropionaldehyde:NAD+ oxidoreductase, EC 1.2.1.5
   H2O + NAD + 3-Carbamoyl-2-phenylpropionaldehyde <-> 2 H+ + NADH + 3-Carbamoyl-2-phenylpropionic acid  (cytosol)
   Genes: EGBHEG_04120 or EGBHEG_26430 or EGBHEG_26450

44. 4-hydroxy-5-phenyltetrahydro-1,3-oxazin-2-one:NAD+ oxidoreductase, EC 1.1.1.1
   NAD + 4-Hydroxy-5-phenyltetrahydro-1,3-oxazin-2-one <-> H+ + NADH + 5-Phenyl-1,3-oxazinane-2,4-dione  (cytosol)
   Genes: EGBHEG_22150 or EGBHEG_23635

45. trans-3-Chloro-2-propene-1-ol:NAD+ oxidoreductase, EC 1.1.1.1
   NAD + trans-3-Chloro-2-propene-1-ol <-> H+ + NADH + 3-Chloroallyl aldehyde  (cytosol)
   Genes: EGBHEG_22150 or EGBHEG_23635

46. cis-3-Chloro-2-propene-1-ol:NAD+ oxidoreductase, EC 1.1.1.1
   NAD + cis-3-Chloro-2-propene-1-ol <-> H+ + NADH + cis-3-Chloroallyl aldehyde  (cytosol)
   Genes: EGBHEG_22150 or EGBHEG_23635

Genes: EGBHEG_04120, EGBHEG_26430, EGBHEG_26450, EGBHEG_22150, EGBHEG_23635, EGBHEG_13255, EGBHEG_00960, EGBHEG_12345

Subsystem: L-tryptophan degradation V (side chain pathway)